SRR9206348.asm1 (Gibbons-Lab/2021_microbiome_course_data): Anaplerotic Reactions
Organism: an organism or community that the file does not name
5 reactions and 5 genes.
The model file names no subsystems; reactions are grouped by the subsystem or pathway that their identifiers have in BiGG, VMH, KEGG or MetaCyc, so a group may be only a fragment of its pathway.

reaction | equation | compartment | EC | gene rule | PMID
ME1: Malic enzyme (NAD) | L-Malate + NAD+ => CO2 + NADH + Pyruvate | cytosol | 1.1.1.38, 1.1.1.39 | k141_69_45 | -
ME2: Malic enzyme (NADP) | L-Malate + NADP+ => CO2 + NADPH + Pyruvate | cytosol | 1.1.1.40 | k141_69_45 | -
PPA: Inorganic diphosphatase | H2O + Diphosphate => H+ + 2 Phosphate | cytosol | 3.6.1.1 | k141_3_300 or k141_48_46 or k141_53_63 | -
PPA2: Inorganic triphosphatase | H2O + Inorganic triphosphate => H+ + Phosphate + Diphosphate | cytosol | 3.6.1.25 | k141_3_300 | -
PPCK: Phosphoenolpyruvate carboxykinase | ATP + Oxaloacetate => ADP + CO2 + Phosphoenolpyruvate | cytosol | 4.1.1.49 | k141_41_461 | -

Genes: k141_69_45, k141_3_300, k141_48_46, k141_53_63, k141_41_461